Cardiolipin Biosynthesis CL(16:1(11Z)/20:1(11Z)/16:1(11Z)/20:1(13Z)) (PW012779)

Organism: Saccharomyces cerevisiae S288C
Source: YMDB

Proteins
Probable 1-acyl-sn-glycerol-3-phosphate acyltransferase (SLC1, YDL052C, P33333); Glycerol-3-phosphate O-acyltransferase 1 (GPT1, YBL011W, P32784); Glycerol-3-phosphate O-acyltransferase 2 (GPT2, YKR067W, P36148); Lysophospholipid acyltransferase (ALE1, YOR175C, Q08548); CDP-diacylglycerol--glycerol-3-phosphate 3-phosphatidyltransferase (PGS1, YCL004W, P25578); Phosphatidate cytidylyltransferase (CDS1, YBR029C, P38221); Cardiolipin synthase (CRD1, YDL142C, Q07560); Lipase 5 (TGL5, YOR081C, Q12043); Lipase 4 (TGL4, YKR089C, P36165); Phosphatidylglycerophosphatase GEP4, mitochondrial (GEP4, YHR100C, P38812); Taz1p (N1NWI7); Cld1p (N1P9W4); Mitochondrial distribution and morphology protein 35 (MDM35, YKL053C-A, O60200); Mitochondrial distribution and morphology protein 10 (MDM10, YAL010C, P18409); Maintenance of mitochondrial morphology protein 1 (MMM1, YLL006W, P41800); Mitochondrial distribution and morphology protein 34 (MDM34, YGL219C, P53083); Phosphatidate cytidylyltransferase, mitochondrial (TAM41, YGR046W, P53230); Protein UPS1, mitochondrial (UPS1, YLR193C, Q05776); Lysophosphatidic acid:oleoyl-CoA acyltransferase 1 (LOA1, YPR139C, Q06508); Mitochondrial distribution and morphology protein 12 (MDM12, YOL009C, Q92328)

Metabolites
Coenzyme A; Glycerol 3-phosphate; Pyrophosphate; LPA(16:0/0:0); Cytidine triphosphate; Palmityl-CoA; Dihydroxyacetone phosphate; Cytidine monophosphate; NADPH; NADP; hexadec-2-enoyl-CoA; palmitoyl-CoA; hydron; water; phosphate; PA(16:0/16:1(9Z)); CL(16:1(11Z)/20:1(11Z)/16:1(11Z)/20:1(13Z)); 1-MLCL(0:0/16:0/16:0/16:0); 2-MLCL(16:0/16:0/16:0/0:0); CDP-DG(16:1(11Z)/20:1(11Z)); CDP-DG(16:1(11Z)/20:1(13Z)); PA(16:1(11Z)/20:1(11Z)); PGP(16:1(11Z)/20:1(11Z)); PG(16:1(11Z)/20:1(11Z)); Glycerone phosphate

Reactions of these enzymes among the pathway's metabolites
1. PA(16:1(11Z)/20:1(11Z)) + Hydrogen Ion + Cytidine triphosphate => Pyrophosphate + CDP-DG(16:1(11Z)/20:1(11Z)); enzyme: Phosphatidate cytidylyltransferase (CDS1), Phosphatidate cytidylyltransferase, mitochondrial (TAM41)
2. CDP-DG(16:1(11Z)/20:1(11Z)) + Glycerol 3-phosphate => PGP(16:1(11Z)/20:1(11Z)) + Hydrogen Ion + Cytidine monophosphate; enzyme: CDP-diacylglycerol--glycerol-3-phosphate 3-phosphatidyltransferase (PGS1)
3. PGP(16:1(11Z)/20:1(11Z)) + Water => Phosphate + PG(16:1(11Z)/20:1(11Z)); enzyme: Phosphatidylglycerophosphatase GEP4, mitochondrial (GEP4)
4. PG(16:1(11Z)/20:1(11Z)) + CDP-DG(16:1(11Z)/20:1(13Z)) => Cytidine monophosphate + Hydrogen Ion + CL(16:1(11Z)/20:1(11Z)/16:1(11Z)/20:1(13Z)); enzyme: Cardiolipin synthase (CRD1)
5. CL(16:1(11Z)/20:1(11Z)/16:1(11Z)/20:1(13Z)) => 1-MLCL(0:0/16:0/16:0/16:0); enzyme: Cld1p (N1P9W4)
6. 2-MLCL(16:0/16:0/16:0/0:0) => CL(16:1(11Z)/20:1(11Z)/16:1(11Z)/20:1(13Z)); enzyme: Taz1p (N1NWI7)